Cardiolipin Biosynthesis CL(15:0/20:0/20:0/a-21:0) (PW305804)

Organism: Mus musculus
Category: Metabolic
Propagated by homology from PW223830

Summary
Cardiolipin (CL) is an important component of the inner mitochondrial membrane where it constitutes about 20% of the total lipid composition. It is essential for the optimal function of numerous enzymes that are involved in mitochondrial energy metabolism (Wikipedia). Cardiolipin biosynthesis occurs mainly in the mitochondria, but there also exists an alternative synthesis route for CDP-diacylglycerol that takes place in the endoplasmic reticulum. This second route may supplement this pathway. All membrane-localized enzymes are coloured dark green in the image. First, dihydroxyacetone phosphate (or glycerone phosphate) from glycolysis is used by the cytosolic enzyme glycerol-3-phosphate dehydrogenase [NAD(+)] to synthesize sn-glycerol 3-phosphate. Second, the mitochondrial outer membrane enzyme glycerol-3-phosphate acyltransferase esterifies an acyl-group to the sn-1 position of sn-glycerol 3-phosphate to form 1-acyl-sn-glycerol 3-phosphate (lysophosphatidic acid or LPA). Third, the enzyme 1-acyl-sn-glycerol-3-phosphate acyltransferase converts LPA into phosphatidic acid (PA or 1,2-diacyl-sn-glycerol 3-phosphate) by esterifying an acyl-group to the sn-2 position of the glycerol backbone. PA is then transferred to the inner mitochondrial membrane to continue cardiolipin synthesis. Fourth, magnesium-dependent phosphatidate cytidylyltransferase catalyzes the conversion of PA into CDP-diacylglycerol. Fifth, CDP-diacylglycerol--glycerol-3-phosphate 3-phosphatidyltransferase synthesizes phosphatidylglycerophosphate (PGP). Sixth, phosphatidylglycerophosphatase and protein-tyrosine phosphatase dephosphorylates PGP to form phosphatidylglycerol (PG). Last, cardiolipin synthase catalyzes the synthesis of cardiolipin by transferring a phosphatidyl group from a second CDP-diacylglycerol to PG. It requires a divalent metal cation cofactor.

Proteins
Glycerol-3-phosphate dehydrogenase [NAD(+)], cytoplasmic (Gpd1, P13707); Glycerol-3-phosphate dehydrogenase [NAD(+)], cytoplasmic (Gpd1, Q5DTS5); 1-Acyl-sn-glycerol-3-phosphate acyltransferase epsilon (Agpat5, Q9D1E8); 1-acyl-sn-glycerol-3-phosphate acyltransferase epsilon (Agpat5, Q8CGN6); Phosphatidate cytidylyltransferase 2 (Cds2, Q99L43); Phosphatidate cytidylyltransferase 2 (Cds2, Q6NSU1); CDP-diacylglycerol--glycerol-3-phosphate 3-phosphatidyltransferase, mitochondrial (Pgs1, Q8BHF7); CDP-diacylglycerol--glycerol-3-phosphate 3-phosphatidyltransferase, mitochondrial (Pgs1, Q8R4R7); Phosphatidylglycerophosphatase and protein-tyrosine phosphatase 1 (Ptpmt1, Q66GT5); Phosphatidylglycerophosphatase and protein-tyrosine phosphatase 1 (Ptpmt1, Q9D622); Glycerol-3-phosphate acyltransferase; Cardiolipin synthase

Genes in the diagram
Gpam, Crls1

Metabolites
CDP-DG(15:0/15:0); Coenzyme A; Cytidine monophosphate; Cytidine triphosphate; Dihydroxyacetone phosphate; Glycerol 3-phosphate; Hydrogen Ion; LysoPA(15:0/0:0); NAD; NADH; Oleoyl-CoA; PA(15:0/15:0); PG(16:0/16:0); PGP(15:0/15:0); Phosphate; Pyrophosphate; Tetradecanoyl-CoA ; Water

Reactions among these elements
1. Dihydroxyacetone phosphate + NADH => Glycerol 3-phosphate + NAD; catalyst: Glycerol-3-phosphate dehydrogenase [NAD(+)], cytoplasmic (Gpd1)
2. CDP-DG(15:0/15:0) + Glycerol 3-phosphate => PGP(15:0/15:0) + Cytidine monophosphate; catalyst: CDP-diacylglycerol--glycerol-3-phosphate 3-phosphatidyltransferase, mitochondrial